GCF_020709335.1 (pascalaldo/bigg_models_data): Metabolite Repair
Organism: an organism or community that the file does not name
7 reactions and 1 gene.
The model file names no subsystems; reactions are grouped by the subsystem or pathway that their identifiers have in BiGG, VMH, KEGG or MetaCyc, so a group may be only a fragment of its pathway.

reaction | equation | compartment | EC | gene rule | PMID
NADHHR: NADH hydratase | H2O + NADH → (R)-NADHX | cytosol | - | none (spontaneous) | -
NADHXE: NADHX epimerase | Adenosine 5'-(3-{5-[(2S)-5-carbamoyl-2-hydroxy-3,4-dihydropyridin-1-yl]-5-deoxy-?-D-ribofuranosyl} dihydrogen diphosphate) ⇌ (R)-NADHX | cytosol | - | CLOINNGCF_020709335_13515 | -
NADHXD: NADHX dehydratase | ADP + Adenosine 5'-(3-{5-[(2S)-5-carbamoyl-2-hydroxy-3,4-dihydropyridin-1-yl]-5-deoxy-?-D-ribofuranosyl} dihydrogen diphosphate) → AMP + H+ + NADH + Phosphate | cytosol | - | CLOINNGCF_020709335_13515 | -
NADPHHR: NADPH hydratase | H2O + NADPH → (R)-NADPHX | cytosol | - | none (spontaneous) | -
NADPHXE: NADPHX epimerase | (R)-NADPHX ⇌ (S)-NADPHX | cytosol | - | CLOINNGCF_020709335_13515 | -
NADPHXD: NADPHX dehydratase | ADP + (S)-NADPHX → AMP + H+ + NADPH + Phosphate | cytosol | - | CLOINNGCF_020709335_13515 | -
NADPHHS: NADPH hydratase | H2O + NADPH → (S)-NADPHX | cytosol | - | none (spontaneous) | -